One subsystem of Actinomycetota (hariszaf/metabolic_toy_model), a genome-scale metabolic model of an organism or community that the file does not name: 60 reactions and 54 genes.
The model file names no subsystems; reactions are grouped by the subsystem or pathway that their identifiers have in BiGG, VMH, KEGG or MetaCyc, so a group may be only a fragment of its pathway.

1. XTP pyrophosphohydrolase, EC 3.6.1.-, 3.6.1.19, 3.6.1.66
   H2O + XTP -> PPi + 2 H+ + XMP  (cytosol)
   Genes: ENSB:Z9sXK5BBrxiL_Om

2. Xanthosine-5'-phosphate:L-glutamine amido-ligase (AMP-forming), EC 6.3.5.2
   H2O + ATP + L-Glutamine + XMP -> PPi + AMP + L-Glutamate + 3 H+ + GMP  (cytosol)
   Genes: ENSB:pUKUI6-mq3eTZ8l or ENSB:pUKUI6-mq3eTZ8l

3. Guanosine 5'-monophosphate phosphohydrolase, EC 3.1.3.5
   H2O + GMP -> Phosphate + Guanosine  (cytosol)
   Genes: ENSB:K8Pkguxf0_xQy67 or ENSB:HcMqa9nCPlYRp_f or ENSB:YwaBYwzd76L0D-6

4. Guanosine ribohydrolase, EC 3.2.2.1, 3.2.2.8
   H2O + Guanosine <-> D-Ribose + Guanine  (cytosol)
   Genes: ENSB:tVmtm5FIEM3T5mD or ENSB:NxL8y_PYcpNLV0x

5. Adenosine ribohydrolase, EC 3.2.2.1, 3.2.2.7, 3.2.2.8
   H2O + Adenosine <-> D-Ribose + Adenine  (cytosol)
   Genes: ENSB:KbktoEGv3QfYiiC

6. Xanthosine ribohydrolase, EC 3.2.2.1, 3.2.2.8
   H2O + Xanthosine <-> D-Ribose + XAN  (cytosol)
   Genes: ENSB:tVmtm5FIEM3T5mD or ENSB:NxL8y_PYcpNLV0x

7. Inosine ribohydrolase, EC 3.2.2.1, 3.2.2.2, 3.2.2.8
   H2O + Inosine <-> D-Ribose + HYXN  (cytosol)
   Genes: ENSB:tVmtm5FIEM3T5mD or ENSB:NxL8y_PYcpNLV0x or ENSB:KbktoEGv3QfYiiC

8. IMP:diphosphate phospho-D-ribosyltransferase, EC 2.4.2.8
   PRPP + HYXN -> PPi + H+ + IMP  (cytosol)
   Genes: ENSB:HkqyS7s3GD-8m7G

9. IMP:L-aspartate ligase (GDP-forming), EC 6.3.4.4
   GTP + L-Aspartate + IMP -> Phosphate + GDP + 2 H+ + Adenylosuccinate  (cytosol)
   Genes: ENSB:VHOuYkI-6KPZQMt

10. N6-(1,2-dicarboxyethyl)AMP AMP-lyase (fumarate-forming), EC 4.3.2.2
   Adenylosuccinate <-> AMP + Fumarate  (cytosol)
   Genes: ENSB:PrUhzvKmYId-j6r or ENSB:PrUhzvKmYId-j6r

11. 1-(5'-Phosphoribosyl)-5-amino-4-(N-succinocarboxamide)-imidazole AMP-lyase, EC 4.3.2.2
   SAICAR <-> H+ + Fumarate + AICAR  (cytosol)
   Genes: ENSB:PrUhzvKmYId-j6r

12. 1-(5'-Phosphoribosyl)-5-amino-4-imidazolecarboxamide:pyrophosphate phosphoribosyltransferase, EC 2.4.2.7
   PPi + H+ + AICAR <-> PRPP + 5-Amino-4-imidazolecarboxyamide  (cytosol)
   Genes: ENSB:MjXW-MMSr7QTj4R

13. AMP:diphosphate phospho-D-ribosyltransferase, EC 2.4.2.7, 2.4.2.8
   PRPP + Adenine -> PPi + AMP + H+  (cytosol)
   Genes: ENSB:MjXW-MMSr7QTj4R

14. 5-phosphoribosylamine:diphosphate phospho-alpha-D-ribosyltransferase (glutamate-amidating), EC 2.4.2.14
   H2O + L-Glutamine + PRPP -> PPi + L-Glutamate + H+ + 5-Phosphoribosylamine  (cytosol)
   Genes: ENSB:LK0dBKWbCtqjw_v

15. 5-Phospho-D-ribosylamine:glycine ligase (ADP-forming), EC 6.3.4.13
   ATP + Glycine + 5-Phosphoribosylamine -> ADP + Phosphate + H+ + GAR  (cytosol)
   Genes: ENSB:bZ59yIXLR7UAtee

16. 10-Formyltetrahydrofolate:5'-phosphoribosylglycinamide formyltransferase, EC 2.1.2.2
   10-Formyltetrahydrofolate + GAR <-> H+ + Tetrahydrofolate + N-Formyl-GAR  (cytosol)
   Genes: ENSB:wg-m-lX6OW7FIUY

17. 10-Formyltetrahydrofolate:5'-phosphoribosyl-5-amino-4-imidazolecarboxamide formyltransferase, EC 2.1.2.3
   10-Formyltetrahydrofolate + AICAR <-> Tetrahydrofolate + FAICAR  (cytosol)
   Genes: ENSB:W7R51TGvXuCQJSf

18. IMP 1,2-hydrolase (decyclizing), EC 2.1.2.3, 3.5.4.10
   H2O + IMP <-> FAICAR  (cytosol)
   Genes: ENSB:W7R51TGvXuCQJSf

19. 5'-Phosphoribosylformylglycinamide:L-glutamine amido-ligase (ADP-forming), EC 6.3.5.3
   H2O + ATP + L-Glutamine + N-Formyl-GAR -> ADP + Phosphate + L-Glutamate + H+ + 5'-Phosphoribosylformylglycinamidine  (cytosol)
   Genes: ENSB:p1qqDKfHEJEYB7_ and ENSB:-__a1JycoiUd4rV and ENSB:nuBhT1mMxWgyBds

20. 2-(Formamido)-N1-(5-phosphoribosyl)acetamidine cyclo-ligase (ADP-forming), EC 6.3.3.1
   ATP + 5'-Phosphoribosylformylglycinamidine -> ADP + Phosphate + H+ + AIR  (cytosol)
   Genes: ENSB:wzBrx2LvMtTZ0kR

21. 5-amino-1-(5-phospho-D-ribosyl)imidazole:carbon-dioxide ligase (ADP-forming), EC 6.3.4.18
   ATP + H2CO3 + AIR -> ADP + Phosphate + H+ + 5-phosphoribosyl-5-carboxyaminoimidazole  (cytosol)
   Genes: ENSB:cL61Y5eFXEtIWsx

22. 5-carboxyamino-1-(5-phospho-D-ribosyl)imidazole carboxymutase, EC 5.4.99.18
   5-phosphoribosyl-5-carboxyaminoimidazole <-> 5'-Phosphoribosyl-4-carboxy-5-aminoimidazole  (cytosol)
   Genes: ENSB:2Ij5jZOGps4jmgf

23. 1-(5-Phosphoribosyl)-5-amino-4-carboxyimidazole:L-aspartate ligase (ADP-forming), EC 6.3.2.6
   ATP + L-Aspartate + 5'-Phosphoribosyl-4-carboxy-5-aminoimidazole -> ADP + Phosphate + H+ + SAICAR  (cytosol)
   Genes: ENSB:PflwSM3PJ854BDe

24. GMP:diphosphate 5-phospho-alpha-D-ribosyltransferase, EC 2.4.2.22, 2.4.2.7, 2.4.2.8
   PRPP + Guanine -> PPi + H+ + GMP  (cytosol)
   Genes: ENSB:WJzj1EwPFSEgdMA or ENSB:HkqyS7s3GD-8m7G

25. ATP:GMP phosphotransferase, EC 2.7.4.8
   ATP + H+ + GMP <-> ADP + GDP  (cytosol)
   Genes: ENSB:OxFXbM2R-gHgwWq

26. XMP:pyrophosphate phosphoribosyltransferase, EC 2.4.2.22, 2.4.2.8
   PRPP + XAN -> PPi + H+ + XMP  (cytosol)
   Genes: ENSB:WJzj1EwPFSEgdMA

27. Xanthosine 5'-phosphate phosphohydrolase, EC 3.1.3.5
   H2O + XMP -> Phosphate + Xanthosine  (cytosol)
   Genes: ENSB:K8Pkguxf0_xQy67 or ENSB:HcMqa9nCPlYRp_f or ENSB:YwaBYwzd76L0D-6

28. IMP:NAD+ oxidoreductase, EC 1.1.1.205
   H2O + NAD + IMP <-> NADH + H+ + XMP  (cytosol)
   Genes: ENSB:9WGL84tXXshKYcu or ENSB:t_3YBhP7K-iGA2e or ENSB:jooYiG7GZG5lygs

29. Inosine 5'-monophosphate phosphohydrolase, EC 3.1.3.5, 3.1.3.99
   H2O + IMP -> Phosphate + Inosine  (cytosol)
   Genes: ENSB:K8Pkguxf0_xQy67 or ENSB:HcMqa9nCPlYRp_f or ENSB:YwaBYwzd76L0D-6

30. AMP phosphoribohydrolase, EC 3.2.2.4
   H2O + AMP <-> ribose-5-phosphate + Adenine  (cytosol)
   Genes: ENSB:zGf9Vz_eD_nfyPl

31. guanosine-3',5'-bis(diphosphate) 3'-diphosphohydrolase, EC 3.1.7.2
   H2O + Guanosine 3',5'-bis(diphosphate) -> PPi + GDP  (cytosol)
   Genes: ENSB:Hn0iOozoeo5QIo9

32. ATP:AMP phosphotransferase, EC 2.7.4.3
   ATP + AMP + H+ <-> 2 ADP  (cytosol)
   Genes: ENSB:Ahs_d8UCAssoxfd

33. ATP:GDP phosphotransferase, EC 2.7.4.6
   ATP + GDP <-> ADP + GTP  (cytosol)
   Genes: ENSB:SlHwtc6XGz05pbS

34. Adenosine 5'-monophosphate phosphohydrolase, EC 3.1.3.5
   H2O + AMP -> Phosphate + Adenosine  (cytosol)
   Genes: ENSB:K8Pkguxf0_xQy67

35. P1,P4-bis(5'-adenosyl)-tetraphosphate adenylohydrolase, EC 3.6.1.17, 3.6.1.61
   H2O + AppppA <-> ATP + AMP + H+  (cytosol)
   Genes: ENSB:X1m1_M5Ovix5uXS

36. ATP:IDP phosphotransferase, EC 2.7.4.6
   ATP + IDP <-> ADP + ITP  (cytosol)
   Genes: ENSB:SlHwtc6XGz05pbS

37. Inosine 5'-triphosphate pyrophosphohydrolase, EC 3.6.1.-, 3.6.1.19, 3.6.1.8
   H2O + ITP -> PPi + 2 H+ + IMP  (cytosol)
   Genes: ENSB:Z9sXK5BBrxiL_Om

38. ADPribose ribophosphohydrolase, EC 3.6.1.-, 3.6.1.13, 3.6.1.21
   H2O + ADPribose -> AMP + 2 H+ + ribose-5-phosphate  (cytosol)
   Genes: ENSB:YW_fpciJYk_zMdv

39. 2'-Deoxyadenosine 5'-diphosphate:oxidized-thioredoxin 2'-oxidoreductase, EC 1.17.4.1
   ADP + trdrd -> H2O + dADP + trdox  (cytosol)
   Genes: ENSB:tl-fXzbm7KG9TmC and ENSB:3Uxz1ltYcqhmTr6 and ENSB:3PCyfAiH6zu9cFl

40. ATP:dAMP phosphotransferase, EC 2.7.4.11, 2.7.4.3
   ATP + H+ + dAMP <-> ADP + dADP  (cytosol)
   Genes: ENSB:Ahs_d8UCAssoxfd

41. dATP:pyruvate 2-O-phosphotransferase, EC 2.7.1.40
   Pyruvate + dATP <-> Phosphoenolpyruvate + H+ + dADP  (cytosol)
   Genes: ENSB:1HtuIINc6SRj4dF

42. dGTP:pyruvate 2-O-phosphotransferase, EC 2.7.1.40
   Pyruvate + dGTP <-> Phosphoenolpyruvate + H+ + dGDP  (cytosol)
   Genes: ENSB:1HtuIINc6SRj4dF

43. ATP:(d)GMP phosphotransferase, EC 2.7.4.12, 2.7.4.8
   ATP + H+ + dGMP <-> ADP + dGDP  (cytosol)
   Genes: ENSB:OxFXbM2R-gHgwWq

44. ATP:dGDP phosphotransferase, EC 2.7.4.6
   ATP + dGDP <-> ADP + dGTP  (cytosol)
   Genes: ENSB:SlHwtc6XGz05pbS

45. 2'-Deoxyguanosine 5'-triphosphate diphosphohydrolase, EC 3.6.1.-, 3.6.1.19
   H2O + dGTP -> PPi + 2 H+ + dGMP  (cytosol)
   Genes: ENSB:dDofEz2ud0Ye2tV

46. 2'-Deoxyguanosine 5'-monophosphate phosphohydrolase, EC 3.1.3.5
   H2O + dGMP -> Phosphate + Deoxyguanosine  (cytosol)
   Genes: ENSB:K8Pkguxf0_xQy67 or ENSB:HcMqa9nCPlYRp_f or ENSB:YwaBYwzd76L0D-6

47. ATP:dADP phosphotransferase, EC 2.7.4.6
   ATP + dADP <-> ADP + dATP  (cytosol)
   Genes: ENSB:SlHwtc6XGz05pbS

48. ATP:sulfate adenylyltransferase, EC 2.7.7.4
   ATP + Sulfate -> PPi + APS  (cytosol)
   Genes: ENSB:ZGYfh9KgaO8Kqfr or ENSB:U6V2oI4gzIBT1ZE

49. GTP:pyruvate 2-O-phosphotransferase, EC 2.7.1.40
   Pyruvate + GTP -> GDP + Phosphoenolpyruvate + H+  (cytosol)
   Genes: ENSB:1HtuIINc6SRj4dF

50. ATP:GTP 3'-diphosphotransferase, EC 2.7.6.5
   ATP + GTP -> AMP + 2 H+ + Guanosine 5'-triphosphate,3'-diphosphate  (cytosol)
   Genes: ENSB:_bYbdA41rkh9QKd or ENSB:Hn0iOozoeo5QIo9

51. ATP diphosphate-lyase (cyclizing; 3',5'-cyclic-AMP-forming), EC 4.6.1.1
   ATP -> PPi + H+ + cAMP  (cytosol)
   Genes: ENSB:-aDQTlaXSVMPG0s

52. Urea amidohydrolase, EC 3.5.1.5
   H2O + 2 H+ + Urea -> CO2 + 2 NH3  (cytosol)
   Genes: (ENSB:JWJucvSXsx-qjtb and ENSB:qrz5Y0iSQ7yAuFX and ENSB:a0WPLUtvUgejoZP and ENSB:Qhl-oxxGsPpk0WE) or (ENSB:BD5jFD8luiuhKhe and ENSB:MrTF71bl17pwHEY and ENSB:631NwzmnqBpLbU5)

53. GTP phosphohydrolase (vesicle-releasing), EC 3.6.1.15, 3.6.1.5, 3.6.5.1
   H2O + GTP -> Phosphate + GDP + H+  (cytosol)
   Genes: ENSB:frrC2xKD1ogRrV7

54. 2'-Deoxyadenosine 5'-monophosphate phosphohydrolase, EC 3.1.3.5
   H2O + dAMP -> Phosphate + Deoxyadenosine  (cytosol)
   Genes: ENSB:K8Pkguxf0_xQy67 or ENSB:HcMqa9nCPlYRp_f or ENSB:YwaBYwzd76L0D-6

55. GTP diphosphohydrolase (diphosphate-forming), EC 3.6.1.19, 3.6.1.8
   H2O + GTP -> PPi + 2 H+ + GMP  (cytosol)
   Genes: ENSB:dDofEz2ud0Ye2tV

56. 2'-Deoxyguanosine 5'-diphosphate:oxidized-thioredoxin 2'-oxidoreductase, EC 1.17.4.1
   GDP + trdrd -> H2O + dGDP + trdox  (cytosol)
   Genes: ENSB:O9Zo34o5nfdKRFg or ENSB:HpnrVzsfOC5nfXt or (ENSB:tl-fXzbm7KG9TmC and ENSB:3Uxz1ltYcqhmTr6 and ENSB:3PCyfAiH6zu9cFl)

57. ATP diphosphohydrolase (diphosphate-forming), EC 3.6.1.8
   H2O + ATP -> PPi + AMP + 2 H+  (cytosol)
   Genes: ENSB:dDofEz2ud0Ye2tV

58. 2'-Deoxyinosine-5'-triphosphate pyrophosphohydrolase, EC 3.6.1.-, 3.6.1.19
   H2O + dITP -> PPi + 2 H+ + dIMP  (cytosol)
   Genes: ENSB:Z9sXK5BBrxiL_Om

59. 5-hydroxy-2-oxo-4-ureido-2,5-dihydro-1H-imidazole-5-carboxylate carboxy-lyase [(S)-allantoin-forming], EC 4.1.1.97
   H+ + 5-Hydroxy-2-oxo-4-ureido-2,5-dihydro-1H-imidazole-5-carboxylate -> CO2 + (S)-(+)-allantoin  (cytosol)
   Genes: ENSB:5LKYM_1xeP2sClJ

60. rxn04457
   5-Hydroxy-2-oxo-4-ureido-2,5-dihydro-1H-imidazole-5-carboxylate -> CO2 + (R)-Allantoin  (cytosol)

Genes: ENSB:HkqyS7s3GD-8m7G, ENSB:PrUhzvKmYId-j6r, ENSB:MjXW-MMSr7QTj4R, ENSB:Z9sXK5BBrxiL_Om, ENSB:Hn0iOozoeo5QIo9, ENSB:Ahs_d8UCAssoxfd, ENSB:K8Pkguxf0_xQy67, ENSB:HcMqa9nCPlYRp_f, ENSB:YwaBYwzd76L0D-6, ENSB:zGf9Vz_eD_nfyPl, ENSB:1HtuIINc6SRj4dF, ENSB:pUKUI6-mq3eTZ8l, ENSB:KbktoEGv3QfYiiC, ENSB:tVmtm5FIEM3T5mD, ENSB:NxL8y_PYcpNLV0x, ENSB:LK0dBKWbCtqjw_v, ENSB:SlHwtc6XGz05pbS, ENSB:VHOuYkI-6KPZQMt, ENSB:OxFXbM2R-gHgwWq, ENSB:X1m1_M5Ovix5uXS, ENSB:WJzj1EwPFSEgdMA, ENSB:PflwSM3PJ854BDe, ENSB:W7R51TGvXuCQJSf, ENSB:2Ij5jZOGps4jmgf, ENSB:YW_fpciJYk_zMdv, ENSB:bZ59yIXLR7UAtee, ENSB:tl-fXzbm7KG9TmC, ENSB:3Uxz1ltYcqhmTr6, ENSB:3PCyfAiH6zu9cFl, ENSB:ZGYfh9KgaO8Kqfr, ENSB:U6V2oI4gzIBT1ZE, ENSB:_bYbdA41rkh9QKd, ENSB:-aDQTlaXSVMPG0s, ENSB:JWJucvSXsx-qjtb, ENSB:qrz5Y0iSQ7yAuFX, ENSB:a0WPLUtvUgejoZP, ENSB:Qhl-oxxGsPpk0WE, ENSB:BD5jFD8luiuhKhe, ENSB:MrTF71bl17pwHEY, ENSB:631NwzmnqBpLbU5, ENSB:wzBrx2LvMtTZ0kR, ENSB:9WGL84tXXshKYcu, ENSB:t_3YBhP7K-iGA2e, ENSB:jooYiG7GZG5lygs, ENSB:frrC2xKD1ogRrV7, ENSB:dDofEz2ud0Ye2tV, ENSB:p1qqDKfHEJEYB7_, ENSB:-__a1JycoiUd4rV, ENSB:nuBhT1mMxWgyBds, ENSB:O9Zo34o5nfdKRFg, ENSB:HpnrVzsfOC5nfXt, ENSB:cL61Y5eFXEtIWsx, ENSB:wg-m-lX6OW7FIUY, ENSB:5LKYM_1xeP2sClJ

Subsystem: Purine metabolism